One subsystem of SRR9205562.asm1 (Gibbons-Lab/2021_microbiome_course_data), a genome-scale metabolic model of an organism or community that the file does not name: 9 reactions and 8 genes.
The model file names no subsystems; reactions are grouped by the subsystem or pathway that their identifiers have in BiGG, VMH, KEGG or MetaCyc, so a group may be only a fragment of its pathway.

1. Beta-glucosidase, EC 3.2.1.21, 3.2.1.74
   Cellobiose + H2O <-> 2 D-Glucose  (cytosol)
   Genes: k141_89_55 or k141_93_222

2. Maltose 6  phosphate glucosidase, EC 3.2.1.122
   H2O + Maltose 6'-phosphate <-> D-Glucose 6-phosphate + D-Glucose  (cytosol)

3. Beta-glucoside kinase
   ATP + Cellobiose + H2O -> ADP + D-Glucose 6-phosphate + D-Glucose + H+  (cytosol)
   Genes: k141_95_60

4. Glycogen synthase  ADPGlc   4 units
   4 ADPglucose -> 4 ADP + Glycogen 4 units linear glucan + 4 H+  (cytosol)

5. 1 4 alpha glucan branching enzyme  glyg4n   bglyg4n
   Glycogen 4 units linear glucan -> Branching glycogen 4 units  (cytosol)

6. Glycogen debranching enzyme  bglyg4n   glyg4n
   Branching glycogen 4 units -> Glycogen 4 units linear glucan  (cytosol)
   Genes: k141_89_43

7. Isoamylase
   Branching glycogen 4 units + H2O -> Maltotetraose  (cytosol)
   Genes: k141_89_43

8. Alpha glucosidase, EC 3.2.1.20
   H2O + Maltose -> 2 D-Glucose  (cytosol)
   Genes: k141_11_160 or k141_89_44 or k141_93_349

9. PGMT_2
   Beta D Glucose 1 phosphate -> D-Glucose 6-phosphate  (cytosol)
   Genes: k141_74_202

Genes: k141_89_55, k141_93_222, k141_95_60, k141_89_43, k141_11_160, k141_89_44, k141_93_349, k141_74_202

Subsystem: Starch and sucrose metabolism